One subsystem of SGB_010 (petemeng/metagenomics-best-practices), a genome-scale metabolic model of an organism or community that the file does not name: 7 reactions and 7 genes.

- NH3 + Chorismate → H2O + H+ + Pyruvate + Anthranilate in the cytosol. chorismate pyruvate-lyase (amino-accepting; anthranilate-forming) (EC 4.1.3.27), encoded by SGB_010__k141_21780_13 and SGB_010__k141_2938_16.
- PRPP + Anthranilate → PPi + H+ + N-5-phosphoribosyl-anthranilate in the cytosol. N-(5-Phospho-D-ribosyl)anthranilate:pyrophosphate phosphoribosyl-transferase (EC 2.4.2.18), encoded by SGB_010__k141_21780_17.
- N-5-phosphoribosyl-anthranilate ⇌ 1-(2-carboxyphenylamino)-1-deoxyribulose 5-phosphate in the cytosol. N-(5-Phospho-beta-D-ribosyl)anthranilate ketol-isomerase (EC 5.3.1.24), encoded by SGB_010__k141_7626_144.
- H+ + 1-(2-carboxyphenylamino)-1-deoxyribulose 5-phosphate → H2O + CO2 + Indoleglycerol phosphate in the cytosol. 1-(2-Carboxyphenylamino)-1-deoxy-D-ribulose-5-phosphate carboxy-lyase(cyclizing) (EC 4.1.1.48), encoded by SGB_010__k141_36649_12.
- Indoleglycerol phosphate ⇌ indol + Glyceraldehyde3-phosphate in the cytosol. (1S,2R)-1-C-(indol-3-yl)glycerol 3-phosphate D-glyceraldehyde-3-phosphate-lyase (EC 4.2.1.20), encoded by SGB_010__k141_30050_111 and SGB_010__k141_30050_112.
- L-Serine + indol → H2O + L-Tryptophan in the cytosol. L-serine hydro-lyase (adding indole; L-tryptophan-forming) (EC 4.2.1.20), encoded by SGB_010__k141_30050_111 and SGB_010__k141_30050_112.
- L-Glutamine + Chorismate → H+ + Pyruvate + L-Glutamate + Anthranilate in the cytosol. Chorismate pyruvate-lyase (amino-accepting) (EC 4.1.3.27), encoded by SGB_010__k141_21780_13 and SGB_010__k141_2938_16.

Genes: SGB_010__k141_30050_111, SGB_010__k141_30050_112, SGB_010__k141_21780_13, SGB_010__k141_2938_16, SGB_010__k141_21780_17, SGB_010__k141_36649_12, SGB_010__k141_7626_144

Subsystem: L-tryptophan biosynthesis